Glycolysis/gluconeogenesis in Coprobacillus sp. D7
Subsystem of AGORA 1.03 Coprobacillus sp. D7, a genome-scale metabolic model of Coprobacillus sp. D7. It holds 30 reactions and 66 genes.

1. 6-phospho-beta-glucosidase, EC 3.2.1.86
   Water + Salicin 6-phosphate -> 2-(Hydroxymethyl)phenol + D-Glucose 6-phosphate  (cytosol)
   Genes: (556270.3.peg.1166 and 556270.3.peg.1168 and 556270.3.peg.1582 and 556270.3.peg.2615) or (556270.3.peg.1316 and 556270.3.peg.491 and 556270.3.peg.495) or (556270.3.peg.1438 and 556270.3.peg.843) or 556270.3.peg.1571 or (556270.3.peg.1742 and 556270.3.peg.2006 and 556270.3.peg.2596 and 556270.3.peg.3144 and 556270.3.peg.3147 and 556270.3.peg.3190 and 556270.3.peg.8) or (556270.3.peg.1752 and 556270.3.peg.2701 and 556270.3.peg.3165) or 556270.3.peg.1849 or 556270.3.peg.190 or 556270.3.peg.234 or 556270.3.peg.2413 or 556270.3.peg.2723 or 556270.3.peg.323 or (556270.3.peg.476 and 556270.3.peg.915 and 556270.3.peg.921) or 556270.3.peg.510 or 556270.3.peg.610 or 556270.3.peg.748 or 556270.3.peg.94 or (556270.3.peg.968 and 556270.3.peg.972) or (556270.3.peg.978 and 556270.3.peg.983)

2. alpha-D-Glucose 6-phosphate ketol-isomerase, EC 5.1.3.15, 5.3.1.9
   D-Glucose 6-phosphate <-> beta-D-glucose 6-phosphate  (cytosol)
   Genes: 556270.3.peg.1368

3. beta-D-Glucose 6-phosphate ketol-isomerase, EC 5.3.1.9
   beta-D-glucose 6-phosphate <-> D-Fructose 6-phosphate  (cytosol)
   Genes: 556270.3.peg.1368

4. Phosphofructokinase, EC 2.7.1.11
   ATP + D-Fructose 6-phosphate -> ADP + D-Fructose 1,6-bisphosphate + proton  (cytosol)
   Genes: 556270.3.peg.1433 or 556270.3.peg.2180 or 556270.3.peg.2438 or 556270.3.peg.2839 or 556270.3.peg.844 or 556270.3.peg.884

5. Fructose-Bisphosphate Aldolase, EC 4.1.2.13
   D-Fructose 1,6-bisphosphate <-> Dihydroxyacetone phosphate + Glyceraldehyde 3-phosphate  (cytosol)
   Genes: 556270.3.peg.2475 or 556270.3.peg.552

6. Triose-Phosphate Isomerase, EC 5.3.1.1
   Dihydroxyacetone phosphate <-> Glyceraldehyde 3-phosphate  (cytosol)
   Genes: 556270.3.peg.1027

7. Glyceraldehyde-3-Phosphate Dehydrogenase, EC 1.2.1.12, 1.2.1.59
   Glyceraldehyde 3-phosphate + Nicotinamide adenine dinucleotide + hydrogenphosphate <-> 3-Phospho-D-glyceroyl phosphate + proton + Nicotinamide adenine dinucleotide - reduced  (cytosol)
   Genes: 556270.3.peg.682

8. Phosphoglycerate Kinase, EC 2.7.2.3
   3-Phospho-D-glycerate + ATP <-> 3-Phospho-D-glyceroyl phosphate + ADP  (cytosol)
   Genes: 556270.3.peg.1026

9. Glucose-6-Phosphate Isomerase, EC 5.3.1.9
   D-Glucose 6-phosphate <-> D-Fructose 6-phosphate  (cytosol)
   Genes: 556270.3.peg.1368

10. phosphoglucomutase
   beta D-Glucose 1-phosphate <-> beta-D-glucose 6-phosphate  (cytosol)
   Genes: 556270.3.peg.948

11. Phosphoglucomutase, EC 5.4.2.2, 5.4.2.5, 5.4.2.8
   D-Glucose 1-phosphate <-> D-Glucose 6-phosphate  (cytosol)

12. Salicin 6 phosphate glucohydrolase
   Water + Salicin 6-phosphate -> 2-(Hydroxymethyl)phenol + beta-D-glucose 6-phosphate  (cytosol)
   Genes: (556270.3.peg.1166 and 556270.3.peg.1168 and 556270.3.peg.1582 and 556270.3.peg.2615) or (556270.3.peg.1316 and 556270.3.peg.491 and 556270.3.peg.495) or (556270.3.peg.1438 and 556270.3.peg.843) or 556270.3.peg.1571 or (556270.3.peg.1742 and 556270.3.peg.2006 and 556270.3.peg.2596 and 556270.3.peg.3144 and 556270.3.peg.3147 and 556270.3.peg.3190 and 556270.3.peg.8) or (556270.3.peg.1752 and 556270.3.peg.2701 and 556270.3.peg.3165) or 556270.3.peg.1849 or 556270.3.peg.190 or 556270.3.peg.234 or 556270.3.peg.2413 or 556270.3.peg.2723 or 556270.3.peg.323 or (556270.3.peg.476 and 556270.3.peg.915 and 556270.3.peg.921) or 556270.3.peg.510 or 556270.3.peg.610 or 556270.3.peg.748 or 556270.3.peg.94 or (556270.3.peg.968 and 556270.3.peg.972) or (556270.3.peg.978 and 556270.3.peg.983)

13. Arbutin 6-phosphate glucohydrolase, EC 3.2.1.86
   Arbutin 6-phosphate + Water -> D-Glucose 6-phosphate + Hydroquinone  (cytosol)
   Genes: (556270.3.peg.1166 and 556270.3.peg.1168 and 556270.3.peg.1582 and 556270.3.peg.2615) or (556270.3.peg.1316 and 556270.3.peg.491 and 556270.3.peg.495) or (556270.3.peg.1438 and 556270.3.peg.843) or 556270.3.peg.1571 or (556270.3.peg.1742 and 556270.3.peg.2006 and 556270.3.peg.2596 and 556270.3.peg.3144 and 556270.3.peg.3147 and 556270.3.peg.3190 and 556270.3.peg.8) or (556270.3.peg.1752 and 556270.3.peg.2701 and 556270.3.peg.3165) or 556270.3.peg.1849 or 556270.3.peg.190 or 556270.3.peg.234 or 556270.3.peg.2413 or 556270.3.peg.2723 or 556270.3.peg.323 or (556270.3.peg.476 and 556270.3.peg.915 and 556270.3.peg.921) or 556270.3.peg.510 or 556270.3.peg.610 or 556270.3.peg.748 or 556270.3.peg.94 or (556270.3.peg.968 and 556270.3.peg.972) or (556270.3.peg.978 and 556270.3.peg.983)

14. Arbutin 6-phosphate glucohydrolase
   Arbutin 6-phosphate + Water -> beta-D-glucose 6-phosphate + Hydroquinone  (cytosol)
   Genes: (556270.3.peg.1166 and 556270.3.peg.1168 and 556270.3.peg.1582 and 556270.3.peg.2615) or (556270.3.peg.1316 and 556270.3.peg.491 and 556270.3.peg.495) or (556270.3.peg.1438 and 556270.3.peg.843) or 556270.3.peg.1571 or (556270.3.peg.1742 and 556270.3.peg.2006 and 556270.3.peg.2596 and 556270.3.peg.3144 and 556270.3.peg.3147 and 556270.3.peg.3190 and 556270.3.peg.8) or (556270.3.peg.1752 and 556270.3.peg.2701 and 556270.3.peg.3165) or 556270.3.peg.1849 or 556270.3.peg.190 or 556270.3.peg.234 or 556270.3.peg.2413 or 556270.3.peg.2723 or 556270.3.peg.323 or (556270.3.peg.476 and 556270.3.peg.915 and 556270.3.peg.921) or 556270.3.peg.510 or 556270.3.peg.610 or 556270.3.peg.748 or 556270.3.peg.94 or (556270.3.peg.968 and 556270.3.peg.972) or (556270.3.peg.978 and 556270.3.peg.983)

15. alcohol dehydrogenase (ethanol), EC 1.1.1.1, 1.1.1.71
   ethanol + Nicotinamide adenine dinucleotide <-> acetaldehyde + proton + Nicotinamide adenine dinucleotide - reduced  (cytosol)
   Genes: 556270.3.peg.1239 or 556270.3.peg.1916

16. 6-phospho-beta-glucosidase
   6-Phospho-beta-D-glucosyl-(1,4)-D-glucose + Water -> D-Glucose 6-phosphate + D-glucose  (cytosol)
   Genes: (556270.3.peg.1166 and 556270.3.peg.1168 and 556270.3.peg.1582 and 556270.3.peg.2615) or (556270.3.peg.1316 and 556270.3.peg.491 and 556270.3.peg.495) or (556270.3.peg.1438 and 556270.3.peg.843) or 556270.3.peg.1571 or (556270.3.peg.1742 and 556270.3.peg.2006 and 556270.3.peg.2596 and 556270.3.peg.3144 and 556270.3.peg.3147 and 556270.3.peg.3190 and 556270.3.peg.8) or (556270.3.peg.1752 and 556270.3.peg.2701 and 556270.3.peg.3165) or 556270.3.peg.1849 or 556270.3.peg.190 or 556270.3.peg.234 or 556270.3.peg.2413 or 556270.3.peg.2723 or 556270.3.peg.323 or (556270.3.peg.476 and 556270.3.peg.915 and 556270.3.peg.921) or 556270.3.peg.510 or 556270.3.peg.610 or 556270.3.peg.748 or 556270.3.peg.94 or (556270.3.peg.968 and 556270.3.peg.972) or (556270.3.peg.978 and 556270.3.peg.983)

17. aldose 1-epimerase (glucose), reversible
   beta D-glucose <-> D-glucose  (cytosol)
   Genes: 556270.3.peg.2209

18. Hexokinase (D-Glucose:ATP), EC 2.7.1.1, 2.7.1.2
   ATP + D-glucose -> ADP + D-Glucose 6-phosphate + proton  (cytosol)
   Genes: 556270.3.peg.1406

19. Enolase, EC 4.2.1.11
   D-Glycerate 2-phosphate <-> Water + Phosphoenolpyruvate  (cytosol)
   Genes: 556270.3.peg.1461 or 556270.3.peg.2885

20. Pyruvate Kinase, EC 2.7.1.40
   ADP + proton + Phosphoenolpyruvate -> ATP + pyruvate  (cytosol)
   Genes: 556270.3.peg.2181 or 556270.3.peg.2218

21. L-Lactate Dehydrogenase, EC 1.1.1.27
   (S)-lactate + Nicotinamide adenine dinucleotide <-> proton + Nicotinamide adenine dinucleotide - reduced + pyruvate  (cytosol)
   Genes: 556270.3.peg.34

22. pyruvate dehydrogenase (lipoamide), EC 1.2.4.1
   proton + lipoamide + pyruvate -> S-Acetyldihydrolipoamide + carbon dioxide  (cytosol)

23. pyruvate dehydrogenase (dihydrolipoamide) reversible, EC 2.3.1.12, 2.3.1.168
   S-Acetyldihydrolipoamide + Coenzyme A <-> Acetyl-CoA + dihydrolipoamide  (cytosol)

24. pyruvate dehydrogenase (dihydrolipoamide dehydrogenase)
   dihydrolipoamide + Nicotinamide adenine dinucleotide -> proton + lipoamide + Nicotinamide adenine dinucleotide - reduced  (cytosol)
   Genes: 556270.3.peg.1980

25. Pyruvate,phosphate dikinase., EC 2.7.9.1
   ATP + hydrogenphosphate + pyruvate -> AMP + proton + Phosphoenolpyruvate + Diphosphate  (cytosol)
   Genes: 556270.3.peg.3234

26. fructose-1-phosphate kinase, EC 2.7.1.56
   ATP + D-Fructose 1-phosphate -> ADP + D-Fructose 1,6-bisphosphate + proton  (cytosol)
   Genes: 556270.3.peg.251

27. glucose-1-phosphate adenylyltransferase, EC 2.7.7.27
   ATP + D-Glucose 1-phosphate + proton -> ADP alpha-D-glucoside(2-) + Diphosphate  (cytosol)
   Genes: 556270.3.peg.1898 and 556270.3.peg.1899

28. ATPD-glucose 6-phosphotransferase
   ATP + beta D-glucose -> ADP + beta-D-glucose 6-phosphate + proton  (cytosol)
   Genes: 556270.3.peg.1406

29. Phosphofructokinase, EC 2.7.1.11, 2.7.1.144, 2.7.1.56
   ATP + D-Tagatose 6-phosphate -> ADP + proton + D-Tagatose 1,6-biphosphate  (cytosol)
   Genes: 556270.3.peg.1433 or 556270.3.peg.2180 or 556270.3.peg.2438 or 556270.3.peg.251 or 556270.3.peg.2839 or 556270.3.peg.844 or 556270.3.peg.884

30. Phosphoglycerate Mutase, EC 5.4.2.1, 5.4.2.11, 5.4.2.12
   D-Glycerate 2-phosphate <-> 3-Phospho-D-glycerate  (cytosol)
   Genes: 556270.3.peg.2025 or 556270.3.peg.2442